A KEGG organism pathway
Organism: Cupriavidus sp. KK10 (Prokaryotes > Bacteria > Betaproteobacteria > Cupriavidus)
Derived from the reference map by orthology, which does not show that the pathway is active here.

[Reaction sequence 1]
(1) D-Fructose 6-phosphate => D-Glucosamine 6-phosphate. L-Glutamine + D-Fructose 6-phosphate <=> L-Glutamate + D-Glucosamine 6-phosphate (R00768, EC 2.6.1.16). Catalysed by glutamine---fructose-6-phosphate transaminase (isomerizing): glmS (KB879_01235), KB879_01930.
(2) D-Glucosamine 6-phosphate <=> alpha-D-Glucosamine 1-phosphate. alpha-D-Glucosamine 1-phosphate <=> D-Glucosamine 6-phosphate (R02060, EC 5.4.2.10). Catalysed by phosphoglucosamine mutase: glmM (KB879_24125).
(3) alpha-D-Glucosamine 1-phosphate => N-Acetyl-alpha-D-glucosamine 1-phosphate. Acetyl-CoA + alpha-D-Glucosamine 1-phosphate <=> CoA + N-Acetyl-alpha-D-glucosamine 1-phosphate (R05332, EC 2.3.1.157). Catalysed by bifunctional UDP-N-acetylglucosamine pyrophosphorylase / glucosamine-1-phosphate N-acetyltransferase: glmU (KB879_01230).
(4) N-Acetyl-alpha-D-glucosamine 1-phosphate => UDP-N-acetyl-alpha-D-glucosamine. UTP + N-Acetyl-alpha-D-glucosamine 1-phosphate <=> Diphosphate + UDP-N-acetyl-alpha-D-glucosamine (R00416, EC 2.7.7.23). Catalysed by bifunctional UDP-N-acetylglucosamine pyrophosphorylase / glucosamine-1-phosphate N-acetyltransferase: glmU.
(5) UDP-N-acetyl-alpha-D-glucosamine => UDP-N-acetyl-3-(1-carboxyvinyl)-D-glucosamine. Phosphoenolpyruvate + UDP-N-acetyl-alpha-D-glucosamine <=> UDP-N-acetyl-3-(1-carboxyvinyl)-D-glucosamine + Orthophosphate (R00660, EC 2.5.1.7). Catalysed by UDP-N-acetylglucosamine 1-carboxyvinyltransferase: murA (KB879_29405).
(6) UDP-N-acetyl-3-(1-carboxyvinyl)-D-glucosamine => UDP-N-acetylmuramate. UDP-N-acetylmuramate + NAD+ <=> UDP-N-acetyl-3-(1-carboxyvinyl)-D-glucosamine + NADH + H+ (R03191, EC 1.3.1.98). Catalysed by UDP-N-acetylmuramate dehydrogenase: murB (KB879_27720). Alternatively: UDP-N-acetylmuramate + NADP+ <=> UDP-N-acetyl-3-(1-carboxyvinyl)-D-glucosamine + NADPH + H+ (R03192, EC 1.3.1.98). Catalysed by UDP-N-acetylmuramate dehydrogenase: murB.

[Reaction sequence 2]
(1) 1,6-Anhydro-N-acetyl-beta-muramate => N-Acetylmuramic acid 6-phosphate. ATP + 1,6-Anhydro-N-acetyl-beta-muramate + H2O <=> ADP + N-Acetylmuramic acid 6-phosphate (R12755, EC 2.7.1.170). Catalysed by anhydro-N-acetylmuramic acid kinase: KB879_02820.
(2) N-Acetylmuramic acid 6-phosphate => N-Acetylmuramate. N-Acetylmuramic acid 6-phosphate + H2O <=> N-Acetylmuramate + Orthophosphate (R11785, EC 3.1.3.105). Catalysed by N-acetyl-D-muramate 6-phosphate phosphatase: gph (KB879_04215).
(3) N-Acetylmuramate => N-Acetylmuramic acid alpha-1-phosphate. N-Acetylmuramate + ATP <=> N-Acetylmuramic acid alpha-1-phosphate + ADP (R11024, EC 2.7.1.221). Catalysed by N-acetylmuramate 1-kinase: KB879_02930.
(4) N-Acetylmuramic acid alpha-1-phosphate => UDP-N-acetylmuramate. N-Acetylmuramic acid alpha-1-phosphate + UTP <=> UDP-N-acetylmuramate + Diphosphate (R11025, EC 2.7.7.99). Catalysed by N-acetyl-alpha-D-muramate 1-phosphate uridylyltransferase: KB879_02915.

[Reaction sequence 3]
(1) alpha-D-Glucose => alpha-D-Glucose 6-phosphate. ATP + alpha-D-Glucose <=> ADP + alpha-D-Glucose 6-phosphate (R01786, EC 2.7.1.2). Catalysed by glucokinase: glk (KB879_17715).
(2) alpha-D-Glucose 6-phosphate <=> D-Glucose 1-phosphate. D-Glucose 1-phosphate <=> alpha-D-Glucose 6-phosphate (R00959, EC 5.4.2.2). Catalysed by phosphomannomutase / phosphoglucomutase: KB879_26590.
(3) D-Glucose 1-phosphate <=> UDP-glucose. UTP + D-Glucose 1-phosphate <=> Diphosphate + UDP-glucose (R00289, EC 2.7.7.9). Catalysed by UTP--glucose-1-phosphate uridylyltransferase: galU (KB879_25695), galU (KB879_12045).

[Reaction sequence 4]
(1) D-Fructose 6-phosphate <=> D-Mannose 6-phosphate. D-Mannose 6-phosphate <=> D-Fructose 6-phosphate (R00772, EC 5.3.1.8). Catalysed by mannose-1-phosphate guanylyltransferase / mannose-6-phosphate isomerase: KB879_26725, KB879_12155.
(2) D-Mannose 6-phosphate <=> D-Mannose 1-phosphate (R01818, EC 5.4.2.8). Catalysed by phosphomannomutase / phosphoglucomutase: KB879_26590.
(3) D-Mannose 1-phosphate <=> GDP-mannose. GTP + D-Mannose 1-phosphate <=> Diphosphate + GDP-mannose (R00885, EC 2.7.7.13). Catalysed by mannose-1-phosphate guanylyltransferase / mannose-6-phosphate isomerase: KB879_26725, KB879_12155.

[Further reactions]
* UDP-glucose => UDP-glucuronate. UDP-glucose + H2O + 2 NAD+ <=> UDP-glucuronate + 2 NADH + 2 H+ (R00286, EC 1.1.1.22). Catalysed by UDPglucose 6-dehydrogenase: KB879_04295, KB879_12090.
* UDP-glucose <=> UDP-alpha-D-galactose (R00291, EC 5.1.3.2). Catalysed by UDP-glucose 4-epimerase: galE (KB879_18865).
* UDP-N-acetyl-alpha-D-glucosamine <=> UDP-N-acetyl-D-galactosamine (R00418, EC 5.1.3.7). Catalysed by UDP-N-acetylglucosamine/UDP-N-acetyl-alpha-D-glucosaminouronate 4-epimerase: KB879_17905.
* N-Acetyl-D-glucosamine 6-phosphate => D-Glucosamine 6-phosphate. N-Acetyl-D-glucosamine 6-phosphate + H2O <=> D-Glucosamine 6-phosphate + Acetate (R02059, EC 3.5.1.25). Catalysed by N-acetylglucosamine-6-phosphate deacetylase: nagA (KB879_01925).
* N-Acetyl-D-glucosamine => N-Acetyl-alpha-D-glucosamine 1-phosphate. N-Acetyl-D-glucosamine + ATP <=> N-Acetyl-alpha-D-glucosamine 1-phosphate + ADP (R08968, EC 2.7.1.162, 2.7.1.-). Catalysed by N-acetylmuramate 1-kinase: KB879_02930.
* Chitobiose => N-Acetyl-D-glucosamine. Chitobiose + H2O <=> 2 N-Acetyl-D-glucosamine (R00022, EC 3.2.1.52). Catalysed by beta-N-acetylhexosaminidase: nagZ (KB879_24665).
* alpha-D-Glucose 6-phosphate <=> beta-D-Fructose 6-phosphate (R02740, EC 5.3.1.9). Catalysed by glucose-6-phosphate isomerase: KB879_01945, pgi (KB879_07715), pgi (KB879_12655).
* alpha-D-Glucose 6-phosphate <=> D-Fructose 6-phosphate (R13199, EC 5.3.1.9). Catalysed by glucose-6-phosphate isomerase: KB879_01945, pgi.
* D-Glucose 1-phosphate <=> CDP-glucose. CTP + D-Glucose 1-phosphate <=> Diphosphate + CDP-glucose (R00956, EC 2.7.7.33). Catalysed by glucose-1-phosphate cytidylyltransferase: rfbF (KB879_26700).
* D-Mannose => D-Mannose 6-phosphate. Protein N(pi)-phospho-L-histidine + D-Mannose <=> Protein histidine + D-Mannose 6-phosphate (R02630, EC 2.7.1.191). Catalysed by mannose PTS system EIIA component: KB879_01995.
* GDP-L-fucose <=> GDP-4-dehydro-6-deoxy-D-mannose. GDP-L-fucose + NADP+ <=> GDP-4-dehydro-6-deoxy-D-mannose + NADPH + H+ (R05692, EC 1.1.1.271). Catalysed by GDP-L-fucose synthase: KB879_26715, KB879_12145.
* D-Fructose => D-Fructose 6-phosphate. ATP + D-Fructose <=> ADP + D-Fructose 6-phosphate (R00760, EC 2.7.1.4). Catalysed by fructokinase: KB879_12660.

[Other genes on the map]
* KB879_17910: nucleotide sugar dehydrogenase [K02474; EC 1.1.1.136, 1.1.1.-]
* KB879_13335: glycosyltransferase [K10012; EC 2.4.2.53]
* KB879_13350: 4-deoxy-4-formamido-L-arabinose-phosphoundecaprenol deformylase [K13014; EC 3.5.1.-]
* gmd (KB879_26720): GDP-mannose 4,6-dehydratase [K01711; EC 4.2.1.47]
* gmd (KB879_12150): GDP-mannose 4,6-dehydratase [K01711; EC 4.2.1.47]
* rfbG (KB879_26695): CDP-glucose 4,6-dehydratase [K01709; EC 4.2.1.45]
* KB879_14425: 2Fe-2S iron-sulfur cluster binding domain-containing protein [K00523; EC 1.17.1.1]
* KB879_27530: CDP-6-deoxy-delta-3,4-glucoseen reductase [K00523; EC 1.17.1.1]

This pathway is Amino sugar and nucleotide sugar metabolism - Cupriavidus sp. KK10.
KEGG pathway cuk00520
Class: Metabolism > Glycan biosynthesis and metabolism

[Modules complete in this genome]
* UDP-Glc biosynthesis, Glc => UDP-Glc (M00549)
* UDP-GlcNAc biosynthesis, prokaryotes, Fru-6P => UDP-GlcNAc (M00909)
* UDP-MurNAc biosynthesis, Fru-6P => UDP-MurNAc (M00995)
* UDP-MurNAc biosynthesis, anhMurNAc => UDP-MurNAc (M00996)
* GDP-Man biosynthesis, Fru-6P => GDP-Man (M01000)
